Lactobacillus rhamnosus strain Lrh47 (Tjmoutinho/Lactobacillus): Porphyrin and chlorophyll metabolism
Organism: Lacticaseibacillus rhamnosus
14 reactions and 3 genes.
The model file names no subsystems; reactions are grouped by the subsystem or pathway that their identifiers have in BiGG, VMH, KEGG or MetaCyc, so a group may be only a fragment of its pathway.

- ATP + L-Glutamate + tRNA-Glu => PPi + AMP + H+ + L-Glutamyl-tRNA-Glu in the cytosol. L-Glutamate:tRNA(Glu) ligase (AMP-forming) (EC 6.1.1.17, 6.1.1.24), encoded by 47715_._280_._peg_._2129.
- O2 + 2 H+ + CoproporphyrinogenIII <=> 2 H2O + 2 CO2 + ProtoporphyrinogenIX in the cytosol. Coproporphyrinogen:oxygen oxidoreductase(decarboxylating) (EC 1.3.3.3), encoded by 47715_._280_._peg_._1120.
- Protoporphyrin + Fe2+ <=> Heme + 2 H+ in the cytosol. protoheme ferro-lyase (protoporphyrin-forming) (EC 4.99.1.1), encoded by 47715_._280_._peg_._2975.
- 4 CO2 + CoproporphyrinogenIII => 4 H+ + UroporphyrinogenIII in the cytosol. Uroporphyrinogen-III carboxy-lyase (EC 4.1.1.37), no gene assigned.
- 2 S-Adenosyl-L-methionine + UroporphyrinogenIII => 2 S-Adenosyl-homocysteine + H+ + Precorrin 2 in the cytosol. S-Adenosyl-L-methionine:uroporphyrin-III C-methyltransferase (EC 2.1.1.107), no gene assigned.
- NAD + Precorrin 2 => NADH + 2 H+ + Sirohydrochlorin in the cytosol. S-Adenosyl-L-methionine:uroporphyrin-III C-methyltransferase (EC 1.3.1.76), no gene assigned.
- Sirohydrochlorin + Fe2+ => 2 H+ + Siroheme in the cytosol. S-Adenosyl-L-methionine:uroporphyrin-III C-methyltransferase (EC 4.99.1.4), no gene assigned.
- Nicotinate ribonucleotide + Dimethylbenzimidazole => H+ + Niacin + alpha-Ribazole 5'-phosphate in the cytosol. Nicotinate-nucleotide:dimethylbenzimidazole phospho-D-ribosyltransferase (EC 2.4.2.21), no gene assigned.
- H2O + alpha-Ribazole 5'-phosphate => Phosphate + alpha-Ribazole in the cytosol. alpha-ribazole 5-phosphate phosphatase (EC 3.1.3.73), no gene assigned.
- alpha-Ribazole + Adenosylcobinamide-GDP => H+ + GMP + Calomide in the cytosol. Adenosylcobalamin 5'-phosphate synthase (EC 2.7.8.26), no gene assigned.
- 6 H2O + 2 Protoporphyrin => 3 O2 + 2 ProtoporphyrinogenIX in the cytosol. Protoporphyrinogen-IX:oxygen oxidoreductase (EC 1.3.3.4), no gene assigned.
- ATP + H+ + Cobinamide => Triphosphate + Adenosyl cobinamide in the cytosol. ATP:cobinamide Cobeta-adenosyltransferase (EC 2.5.1.17), no gene assigned.
- ATP + Adenosyl cobinamide => ADP + H+ + Adenosyl cobinamide phosphate in the cytosol. Adenosyl cobinamide kinase (EC 2.7.1.156), no gene assigned.
- GTP + Adenosyl cobinamide phosphate => PPi + H+ + Adenosylcobinamide-GDP in the cytosol. Adenosyl cobinamide phosphate guanyltransferase (EC 2.7.7.62), no gene assigned.